Cardiolipin Biosynthesis CL(16:1(9Z)/20:4(5Z,8Z,11Z,14Z)/20:4(5Z,8Z,11Z,14Z)/22:5(7Z,10Z,13Z,16Z,19Z)) (SMP0027794, PW028671)

Organism: Homo sapiens
Category: Metabolite Pathway / Metabolic

Summary:
Cardiolipin (CL) is an important component of the inner mitochondrial membrane where it constitutes about 20% of the total lipid composition. It is essential for the optimal function of numerous enzymes that are involved in mitochondrial energy metabolism. (Wikipedia) Cardiolipin biosynthesis occurs mainly in the mitochondria, but there also exists an alternative synthesis route for CDP-diacylglycerol that takes place in the endoplasmic reticulum. This second route may supplement this pathway. All membrane-localized enzymes are coloured dark green in the image. First, dihydroxyacetone phosphate (or glycerone phosphate) from glycolysis is used by the cytosolic enzyme glycerol-3-phosphate dehydrogenase [NAD(+)] to synthesize sn-glycerol 3-phosphate. Second, the mitochondrial outer membrane enzyme glycerol-3-phosphate acyltransferase esterifies an acyl-group to the sn-1 position of sn-glycerol 3-phosphate to form 1-acyl-sn-glycerol 3-phosphate (lysophosphatidic acid or LPA). Third, the enzyme 1-acyl-sn-glycerol-3-phosphate acyltransferase converts LPA into phosphatidic acid (PA or 1,2-diacyl-sn-glycerol 3-phosphate) by esterifying an acyl-group to the sn-2 position of the glycerol backbone. PA is then transferred to the inner mitochondrial membrane to continue cardiolipin synthesis. Fourth, magnesium-dependent phosphatidate cytidylyltransferase catalyzes the conversion of PA into CDP-diacylglycerol. Fifth, CDP-diacylglycerol--glycerol-3-phosphate 3-phosphatidyltransferase synthesizes phosphatidylglycerophosphate (PGP). Sixth, phosphatidylglycerophosphatase and protein-tyrosine phosphatase dephosphorylates PGP to form phosphatidylglycerol (PG). Last, cardiolipin synthase catalyzes the synthesis of cardiolipin by transferring a phosphatidyl group from a second CDP-diacylglycerol to PG. It requires a divalent metal cation cofactor.

Steps:
1. NADH + Dihydroxyacetone phosphate + Hydrogen Ion => NAD + Glycerol 3-phosphate; catalyst: Glycerol-3-phosphate dehydrogenase [NAD(+)], cytoplasmic (GPD1)
2. Palmitoleyl-CoA + Glycerol 3-phosphate => Coenzyme A + LPA(16:1(9Z)/0:0); catalyst: Glycerol-3-phosphate acyltransferase 1, mitochondrial (GPAM)
3. LPA(16:1(9Z)/0:0) + Arachidonyl-CoA => Coenzyme A + PA(16:1(9Z)/20:4(5Z,8Z,11Z,14Z)); catalyst: 1-acyl-sn-glycerol-3-phosphate acyltransferase epsilon (AGPAT5)
4. Cytidine triphosphate + PA(16:1(9Z)/20:4(5Z,8Z,11Z,14Z)) => Pyrophosphate + CDP-DG(16:1(9Z)/20:4(5Z,8Z,11Z,14Z)); catalyst: Phosphatidate cytidylyltransferase 2 (CDS2); EC 2.7.7.41
5. CDP-DG(16:1(9Z)/20:4(5Z,8Z,11Z,14Z)) + Glycerol 3-phosphate => Cytidine monophosphate + PGP(16:1(9Z)/20:4(5Z,8Z,11Z,14Z)); catalyst: CDP-diacylglycerol--glycerol-3-phosphate 3-phosphatidyltransferase, mitochondrial (PGS1); EC 2.7.8.5
6. Water + PGP(16:1(9Z)/20:4(5Z,8Z,11Z,14Z)) => Phosphate + PG(16:1(9Z)/20:4(5Z,8Z,11Z,14Z)); catalyst: Phosphatidylglycerophosphatase and protein-tyrosine phosphatase 1 (PTPMT1)
7. CDP-DG(20:4(5Z,8Z,11Z,14Z)/22:5(7Z,10Z,13Z,16Z,19Z)) + PG(16:1(9Z)/20:4(5Z,8Z,11Z,14Z)) => Cytidine monophosphate + CL(16:1(9Z)/20:4(5Z,8Z,11Z,14Z)/20:4(5Z,8Z,11Z,14Z)/22:5(7Z,10Z,13Z,16Z,19Z)); catalyst: Cardiolipin synthase (CRLS1)

Linked pathways:
Glycolysis via Dihydroxyacetone phosphate

Proteins:
Phosphatidate cytidylyltransferase 2 (CDS2, O95674); Cardiolipin synthase (CRLS1, Q9UJA2); CDP-diacylglycerol--glycerol-3-phosphate 3-phosphatidyltransferase, mitochondrial (PGS1, Q32NB8); Glycerol-3-phosphate acyltransferase 1, mitochondrial (GPAM, Q9HCL2); Glycerol-3-phosphate dehydrogenase [NAD(+)], cytoplasmic (GPD1, P21695); Phosphatidylglycerophosphatase and protein-tyrosine phosphatase 1 (PTPMT1, Q8WUK0); 1-acyl-sn-glycerol-3-phosphate acyltransferase epsilon (AGPAT5, Q9NUQ2)

Metabolites:
Arachidonyl-CoA; CDP-DG(16:1(9Z)/20:4(5Z,8Z,11Z,14Z)); CDP-DG(20:4(5Z,8Z,11Z,14Z)/22:5(7Z,10Z,13Z,16Z,19Z)); CL(16:1(9Z)/20:4(5Z,8Z,11Z,14Z)/20:4(5Z,8Z,11Z,14Z)/22:5(7Z,10Z,13Z,16Z,19Z)); Coenzyme A; Cytidine monophosphate; Cytidine triphosphate; Dihydroxyacetone phosphate; Glycerol 3-phosphate; Hydrogen Ion; LPA(16:1(9Z)/0:0); NAD; NADH; PA(16:1(9Z)/20:4(5Z,8Z,11Z,14Z)); PG(16:1(9Z)/20:4(5Z,8Z,11Z,14Z)); PGP(16:1(9Z)/20:4(5Z,8Z,11Z,14Z)); Palmitoleyl-CoA; Phosphate; Pyrophosphate; Water

References:
PMID 16678169, PMID 21173190, PMID 22409430, PMID 18238778, PMID 16460752, PMID 24549054, PMID 7772607, PMID 14702039, PMID 17974005